iCN718 strain model 470.3356: Nicotinate and nicotinamide metabolism
Organism: Acinetobacter baumannii strain 470.3356
18 reactions and 16 genes.

1. L-aspartate oxidase, EC 1.5.99
   L-Aspartate + Fumarate => H+ + Iminoaspartate + Succinate  (cytosol)
   Genes: ABAYE0935

2. Quinolinate synthase, EC 2.5.1.72
   Dihydroxyacetone phosphate + Iminoaspartate => 2 H2O + Phosphate + Quinolinate  (cytosol)
   Genes: ABAYE3104

3. Nicotinate-nucleotide diphosphorylase (carboxylating), EC 2.4.2.19
   2 H+ + 5-Phospho-alpha-D-ribose 1-diphosphate + Quinolinate => CO2 + Nicotinate D-ribonucleotide + Diphosphate  (cytosol)
   Genes: ABAYE3823

4. 5'-nucleotidase, EC 3.1.3.-, 3.1.3.5
   H2O + Nicotinate D-ribonucleotide => Nicotinate D-ribonucleoside + Phosphate  (cytosol)
   Genes: ABAYE1047 or ABAYE1886

5. NAPRTase (rev), EC 2.4.2.11
   Nicotinate D-ribonucleotide + Diphosphate => H+ + Nicotinate + 5-Phospho-alpha-D-ribose 1-diphosphate  (cytosol)
   Genes: ABAYE0102

6. Nicotinate-nucleotide adenylyltransferase, EC 2.7.7.1, 2.7.7.18
   ATP C10H12N5O13P3 + H+ + Nicotinate D-ribonucleotide => Deamino-NAD+ + Diphosphate  (cytosol)
   Genes: ABAYE0916 or ABAYE0916

7. Nicotinate-mononucleotide adenylyltransferase, EC 6.3.5.1
   ATP C10H12N5O13P3 + Deamino-NAD+ + L-Glutamine + H2O => AMP C10H12N5O7P + L-Glutamate + H+ + Nicotinamide adenine dinucleotide + Diphosphate  (cytosol)
   Genes: ABAYE2955

8. Deamino-NAD+ nucleotidohydrolase, EC 3.6.1.22, 3.6.1.9
   Deamino-NAD+ + H2O <=> AMP C10H12N5O7P + 2 H+ + Nicotinate D-ribonucleotide  (cytosol)
   Genes: ABAYE2666

9. L-aspartate oxidase, EC 1.4.1.21
   L-Aspartate + Nicotinamide adenine dinucleotide <=> 2 H+ + Iminoaspartate + Nicotinamide adenine dinucleotide - reduced  (cytosol)
   Genes: ABAYE2838

10. L-aspartate oxidase, EC 1.4.1.21
   L-Aspartate + Nicotinamide adenine dinucleotide phosphate <=> 2 H+ + Iminoaspartate + Nicotinamide adenine dinucleotide phosphate - reduced  (cytosol)
   Genes: ABAYE2838

11. L-aspartate oxidase, EC 1.4.3.16
   L-Aspartate + O2 => Hydrogen peroxide + H+ + Iminoaspartate  (cytosol)
   Genes: ABAYE0935

12. Nicotinamidase, EC 3.5.1.19
   H2O + Nicotinamide => Nicotinate + Ammonium  (cytosol)
   Genes: ABAYE0059

13. NAD kinase, EC 2.7.1.23
   ATP C10H12N5O13P3 + Nicotinamide adenine dinucleotide => ADP C10H12N5O10P2 + H+ + Nicotinamide adenine dinucleotide phosphate  (cytosol)
   Genes: ABAYE1199

14. NAD(P) transhydrogenase, EC 1.6.1.1
   2 H+ [extracellular space] + Nicotinamide adenine dinucleotide - reduced [cytosol] + Nicotinamide adenine dinucleotide phosphate [cytosol] => 2 H+ [cytosol] + Nicotinamide adenine dinucleotide [cytosol] + Nicotinamide adenine dinucleotide phosphate - reduced [cytosol]
   Genes: ABAYE1147

15. NAD diphosphatase, EC 3.6.1.22, 3.6.1.9
   H2O + Nicotinamide adenine dinucleotide => AMP C10H12N5O7P + 2 H+ + NMN C11H14N2O8P  (cytosol)
   Genes: ABAYE2666

16. Nicotinamide ribonucleotide phosphohydrolase, EC 3.1.3.-, 3.1.3.5
   H2O + NMN C11H14N2O8P => Phosphate + N Ribosylnicotinamide C11H15N2O5  (cytosol)
   Genes: ABAYE1047 or ABAYE1886

17. Nicotinamide-nucleotide adenylyltransferase, EC 2.7.7.1, 2.7.7.18
   ATP C10H12N5O13P3 + H+ + NMN C11H14N2O8P => Nicotinamide adenine dinucleotide + Diphosphate  (cytosol)
   Genes: ABAYE0916 or ABAYE0916

18. THD1
   Nicotinamide adenine dinucleotide - reduced + Nicotinamide adenine dinucleotide phosphate => H+ + Nicotinamide adenine dinucleotide + Nicotinamide adenine dinucleotide phosphate - reduced  (cytosol)
   Genes: ABAYE3191 and ABAYE3192 and ABAYE3193 Closed in the default model.